AGORA 1.03 Bartonella quintana Toulouse: Urea cycle
Organism: Bartonella quintana Toulouse
5 reactions and 5 genes.

- Acetyl-CoA + L-glutamate(1-) => N-acetyl-L-glutamate(2-) + CoA + H+ in the cytosol. N-acetylglutamate synthase (EC 2.3.1.1), encoded by 283165.6.peg.241.
- 2-acetamido-5-oxopentanoate + NADP+ + phosphate <=> N-acetyl-L-gamma-glutamyl phosphate(3-) + H+ + NADPH in the cytosol. N-acetyl-g-glutamyl-phosphate reductase (EC 1.2.1.38), encoded by 283165.6.peg.669.
- L-Glutamate 5-semialdehyde => 1-Pyrroline-5-carboxylate + H2O + H+ in the cytosol. L-Glutamate 5-Semialdehyde Dehydratase (Spontaneous), no gene assigned.
- Carbamoyl phosphate + Ornithine <=> L-citrulline + H+ + phosphate in the cytosol. ornithine carbamoyltransferase (EC 2.1.3.3), encoded by 283165.6.peg.126 or 283165.6.peg.125.
- H+ + Ornithine => CO2 + Putrescine in the cytosol. Ornithine Decarboxylase (EC 4.1.1.17), encoded by 283165.6.peg.1187.